Terpenoid backbone biosynthesis in Rickettsia akari (strain Hartford)
Subsystem of Path2Models BMID000000141978, a genome-scale metabolic model of Rickettsia akari (strain Hartford). It holds 4 reactions and 4 genes.
The model assigns no subsystems; reactions are grouped by the KEGG pathway of their KEGG reaction, so a group may be only a fragment of its pathway. Arrows are two-way because the pipeline did not curate directions.

reaction | equation | compartment | EC | gene rule | PMID
MNXR341_i: Acetyl-CoA:acetyl-CoA C-acetyltransferase | CoA + acetoacetyl-CoA(4-) ⇌ 2 acetyl-CoA(4-) | intracellular | 2.3.1.16, 2.3.1.9 | A1C_05820 | -
MNXR55657_i: Isopentenyl-diphosphate delta3-delta2-isomerase | Dimethylallyl diphosphate ⇌ Isopentenyl diphosphate | intracellular | 5.3.3.2 | A1C_04195 | -
MNXR55990_i: (2E,6E)-farnesyl-diphosphate:isopentenyl-diphosphate cistransferase (adding 8 isopentenyl units) | Farnesyl diphosphate + 8 Isopentenyl diphosphate ⇌ 8 diphosphate(3-) + Undecaprenyl diphosphate | intracellular | 2.5.1.31 | A1C_03180 | -
MNXR55805_i: (2E,6E)-farnesyl-diphosphate:isopentenyl-diphosphate farnesyltranstransferase (adding 5 isopentenyl units) | Farnesyl diphosphate + 5 Isopentenyl diphosphate ⇌ 5 diphosphate(3-) + all-trans-Octaprenyl diphosphate | intracellular | 2.5.1.90 | A1C_03830 | -

Genes: A1C_05820, A1C_04195, A1C_03180, A1C_03830